# Alanine, aspartate and glutamate metabolism - Pasteurella multocida subsp. multocida HN06
KEGG pathway pmv00250
Organism: Pasteurella multocida subsp. multocida HN06 (Prokaryotes > Bacteria > other Gammaproteobacteria > Pasteurella)
Projected from a reference pathway through KEGG orthologs, so not all of it need apply to this organism.
Class: Metabolism > Amino acid metabolism

Reactions
- Succinate semialdehyde => Succinate. Succinate semialdehyde + NAD+ + H2O <=> Succinate + NADH + H+ (R00713, EC 1.2.1.16). Catalysed by succinate-semialdehyde dehydrogenase / glutarate-semialdehyde dehydrogenase: gabD (PMCN06_1803).
- Succinate semialdehyde => Succinate. Succinate semialdehyde + NADP+ + H2O <=> Succinate + NADPH + H+ (R00714, EC 1.2.1.16, 1.2.1.79). Catalysed by succinate-semialdehyde dehydrogenase / glutarate-semialdehyde dehydrogenase: gabD.
- L-Glutamate <=> Ammonia + 2-Oxoglutarate. L-Glutamate + NADP+ + H2O <=> 2-Oxoglutarate + Ammonia + NADPH + H+ (R00248, EC 1.4.1.4). Catalysed by glutamate dehydrogenase (NADP+): gdhA (PMCN06_1267).
- L-Glutamate => L-Glutamine. ATP + L-Glutamate + Ammonia <=> ADP + Orthophosphate + L-Glutamine (R00253, EC 6.3.1.2). Catalysed by glutamine synthetase: glnA (PMCN06_2288).
- L-Glutamine => Ammonia + L-Glutamate. L-Glutamine + H2O <=> L-Glutamate + Ammonia (R00256, EC 6.3.5.5). Catalysed by carbamoyl-phosphate synthase large subunit: carB (PMCN06_1771); carbamoyl-phosphate synthase small subunit: carA (PMCN06_1768).
- L-Glutamine => Carbamoyl phosphate. 2 ATP + L-Glutamine + HCO3- + H2O <=> 2 ADP + Orthophosphate + L-Glutamate + Carbamoyl phosphate (R00575, EC 6.3.5.5). Catalysed by carbamoyl-phosphate synthase large subunit: carB; carbamoyl-phosphate synthase small subunit: carA.
- L-Glutamine => D-Glucosamine 6-phosphate. L-Glutamine + D-Fructose 6-phosphate <=> L-Glutamate + D-Glucosamine 6-phosphate (R00768, EC 2.6.1.16). Catalysed by glutamine---fructose-6-phosphate transaminase (isomerizing): glmS (PMCN06_2040).
- L-Glutamine => 5-Phosphoribosylamine. 5-Phosphoribosylamine + Diphosphate + L-Glutamate <=> L-Glutamine + 5-Phospho-alpha-D-ribose 1-diphosphate + H2O (R01072, EC 2.4.2.14). Catalysed by amidophosphoribosyltransferase: purF (PMCN06_0760).
- (S)-1-Pyrroline-5-carboxylate <=> L-Glutamate. (S)-1-Pyrroline-5-carboxylate + NAD+ + 2 H2O <=> L-Glutamate + NADH + H+ (R00707, EC 1.2.1.88). Catalysed by RHH-type transcriptional regulator, proline utilization regulon repressor / proline dehydrogenase / delta 1-pyrroline-5-carboxylate dehydrogenase: putA (PMCN06_0619).
- (S)-1-Pyrroline-5-carboxylate <=> L-Glutamate. (S)-1-Pyrroline-5-carboxylate + NADP+ + 2 H2O <=> L-Glutamate + NADPH + H+ (R00708, EC 1.2.1.88). Catalysed by RHH-type transcriptional regulator, proline utilization regulon repressor / proline dehydrogenase / delta 1-pyrroline-5-carboxylate dehydrogenase: putA.
- L-Alanine <=> Pyruvate. L-Alanine + 2-Oxoglutarate <=> Pyruvate + L-Glutamate (R00258, EC 2.6.1.2). Catalysed by alanine-synthesizing transaminase: alaA (PMCN06_1256).
- L-Aspartate <=> Oxaloacetate. L-Aspartate + 2-Oxoglutarate <=> Oxaloacetate + L-Glutamate (R00355, EC 2.6.1.1). Catalysed by aspartate aminotransferase: aspC (PMCN06_0651).
- L-Aspartate => L-Asparagine. ATP + L-Aspartate + Ammonia <=> AMP + Diphosphate + L-Asparagine (R00483, EC 6.3.1.1). Catalysed by aspartate--ammonia ligase: asnA (PMCN06_1837).
- L-Aspartate => Fumarate. L-Aspartate <=> Fumarate + Ammonia (R00490, EC 4.3.1.1). Catalysed by aspartate ammonia-lyase: aspA (PMCN06_0125).
- L-Aspartate => N6-(1,2-Dicarboxyethyl)-AMP. GTP + IMP + L-Aspartate <=> GDP + Orthophosphate + N6-(1,2-Dicarboxyethyl)-AMP (R01135, EC 6.3.4.4). Catalysed by adenylosuccinate synthase: purA (PMCN06_0295).
- N6-(1,2-Dicarboxyethyl)-AMP => Fumarate. N6-(1,2-Dicarboxyethyl)-AMP <=> Fumarate + AMP (R01083, EC 4.3.2.2). Catalysed by adenylosuccinate lyase: purB (PMCN06_1520).
- L-Aspartate => N-(L-Arginino)succinate. ATP + L-Citrulline + L-Aspartate <=> AMP + Diphosphate + N-(L-Arginino)succinate (R01954, EC 6.3.4.5). Catalysed by argininosuccinate synthase: argG (PMCN06_0883).
- N-(L-Arginino)succinate => Fumarate. N-(L-Arginino)succinate <=> Fumarate + L-Arginine (R01086, EC 4.3.2.1). Catalysed by argininosuccinate lyase: argH (PMCN06_0037).

Compounds on the reference map, across all species
Ammonia; Pyruvate; L-Glutamate; 2-Oxoglutarate; Oxaloacetate; L-Alanine; Succinate; L-Aspartate; L-Glutamine; Fumarate; L-Asparagine; Citrate; Carbamoyl phosphate; Succinate semialdehyde; 4-Aminobutanoate; D-Glucosamine 6-phosphate; D-Aspartate; N-Carbamoyl-L-aspartate; 2-Oxoglutaramate; N-Acetyl-L-aspartate; 2-Oxosuccinamate; 5-Phosphoribosylamine; N-(L-Arginino)succinate; N6-(1,2-Dicarboxyethyl)-AMP; (S)-1-Pyrroline-5-carboxylate; N-Acetylaspartylglutamate; beta-Citryl-L-glutamate; N-Acetylaspartylglutamylglutamate
